Tryptophan metabolism in Eubacterium sulci ATCC 35585
Subsystem of 888727.210 (emmamglass/PATHGENN), a genome-scale metabolic model of Eubacterium sulci ATCC 35585. It holds 4 reactions and 7 genes.
The model file names no subsystems; reactions are grouped by the subsystem or pathway that their identifiers have in BiGG, VMH, KEGG or MetaCyc, so a group may be only a fragment of its pathway.
Gene identifiers with a prefix, such as pjd:Pjdr2_5004, appear to be sequence matches in KEGG and can belong to other species.

1. Indole Acetamide Hydrolase (rxn38702_c), EC 3.5.1.4
   Indole-3-acetamide + H2O → Indoleacetate + NH3  (cytosol)
   Genes: pjd:Pjdr2_5004 or sxy:BE24_11560 or lagg:B0E33_10030 or fbt:D770_25305

2. Indole-3-acetaldehyde:NAD+ oxidoreductase (rxn31901_c), EC 1.2.1.3
   Indoleacetaldehyde + H2O + NAD ⇌ NADH + 2 H+ + Indoleacetate  (cytosol)
   Genes: euu:ADJ67_02120

3. 2-Aminomuconate Aminohydrolase (rxn02743_c), EC 3.5.99.5
   o-Aminomuconate + H2O → 4-Oxalocrotonate + NH3  (cytosol)
   Genes: mff:MFFC18_36450 or woc:BA177_12680

4. 5-Hydroxyindoleacetaldehyde:NAD+ oxidoreductase (rxn33432_c), EC 1.2.1.3
   5-Hydroxyindoleacetaldehyde + H2O + NAD ⇌ 5-Hydroxyindoleacetate + NADH + 2 H+  (cytosol)
   Genes: euu:ADJ67_02120

Genes: pjd:Pjdr2_5004, sxy:BE24_11560, lagg:B0E33_10030, fbt:D770_25305, mff:MFFC18_36450, woc:BA177_12680, euu:ADJ67_02120